Reactions with no subsystem in Synechococcus sp. RCC307 (part 1 of 2)
Subsystem of KBase model GCF_000063525.1, a genome-scale metabolic model of Synechococcus sp. RCC307. It holds 203 reactions and 165 genes.

1. FACOAL160(ISO) (rxn05250_c0), EC 6.2.1.3
   ATP + CoA + fa6 => PPi + AMP + fa6coa  (cytosol)
   Genes: SYNRCC307_RS08550

2. isohexadecanoyl-1-acylglycerol-3-phosphate O-acyltransferase (rxn10219_c0), EC 2.3.1.51
   fa6coa + 1-isohexadecanoyl-sn-glycerol 3-phosphate => CoA + H+ + 1,2-diisohexadecanoyl-sn-glycerol 3-phosphate  (cytosol)
   Genes: SYNRCC307_RS01130

3. isohexadecanoyl-phosphatidate cytidylyltransferase (rxn10225_c0), EC 2.7.7.41
   CTP + 1,2-diisohexadecanoyl-sn-glycerol 3-phosphate <=> PPi + H+ + CDP-1,2-diisohexadecanoylglycerol  (cytosol)
   Genes: SYNRCC307_RS03770

4. isohexadecanoyl-CDPdiacylglycerol:sn-glycerol-3-phosphate 3-phosphatidyltransferase (rxn10264_c0), EC 2.7.8.5
   Glycerol-3-phosphate + CDP-1,2-diisohexadecanoylglycerol <=> CMP + Diisohexadecanoylphosphatidylglycerophosphate  (cytosol)
   Genes: SYNRCC307_RS04890

5. isohexadecanoyl-Diacylglycerol kinase (rxn10258_c0), EC 2.7.1.107
   ATP + 1,2-Diisohexadecanoyl-sn-glycerol <=> ADP + 1,2-diisohexadecanoyl-sn-glycerol 3-phosphate  (cytosol)
   Genes: SYNRCC307_RS10710

6. isohexadecanoyl-glycerol-3-phosphate O-acyltransferase (rxn10210_c0), EC 2.3.1.15
   Glycerol-3-phosphate + fa6coa => CoA + 1-isohexadecanoyl-sn-glycerol 3-phosphate  (cytosol)
   Genes: SYNRCC307_RS02280 and SYNRCC307_RS01145

7. 14-methyl-pentadecanoyl-ACP:[acyl-carrier-protein] transferase (rxn05456_c0), EC 2.3.1.0
   CoA + 2 H+ + 14-methyl-pentadecanoyl-ACP <=> fa6coa + ACP  (cytosol)
   Genes: SYNRCC307_RS01135

8. [Acyl-carrier-protein] acetyltransferase (rxn05457_c0)
   CoA + Myristoyl-ACP <=> Myristoyl-CoA + ACP  (cytosol)
   Genes: SYNRCC307_RS01135

9. myristoyl-glycerol-3-phosphate O-acyltransferase (rxn10203_c0), EC 2.3.1.15
   Glycerol-3-phosphate + Myristoyl-CoA => CoA + 1-tetradecanoyl-sn-glycerol 3-phosphate  (cytosol)
   Genes: SYNRCC307_RS02280 and SYNRCC307_RS01145

10. myristoyl-1-acylglycerol-3-phosphate O-acyltransferase (rxn10212_c0), EC 2.3.1.51
   H+ + Myristoyl-CoA + 1-tetradecanoyl-sn-glycerol 3-phosphate => CoA + 1,2-ditetradecanoyl-sn-glycerol 3-phosphate  (cytosol)
   Genes: SYNRCC307_RS01130

11. stearyl-ACP:[acyl-carrier-protein] transferase (rxn05459_c0), EC 2.3.1.3
   CoA + H+ + Octodecanoyl-ACP <=> strcoa + ACP  (cytosol)
   Genes: SYNRCC307_RS01135

12. stearoyl-1-acylglycerol-3-phosphate O-acyltransferase (rxn10213_c0), EC 2.3.1.51
   H+ + strcoa + 1-octadecanoyl-sn-glycerol 3-phosphate => CoA + 1,2-dioctadecanoyl-sn-glycerol 3-phosphate  (cytosol)
   Genes: SYNRCC307_RS01130

13. 13-methyl-tetra-decanoyl-ACP:[acyl-carrier-protein] transferase (rxn05453_c0), EC 2.3.1.0
   CoA + 2 H+ + 13-methyl-tetra-decanoyl-ACP <=> fa3coa + ACP  (cytosol)
   Genes: SYNRCC307_RS01135

14. isopentadecanoyl-glycerol-3-phosphate O-acyltransferase (rxn10208_c0), EC 2.3.1.15
   Glycerol-3-phosphate + fa3coa => CoA + 1-isopentadecanoyl-sn-glycerol 3-phosphate  (cytosol)
   Genes: SYNRCC307_RS02280 and SYNRCC307_RS01145

15. isopentadecanoyl-1-acylglycerol-3-phosphate O-acyltransferase (rxn10217_c0), EC 2.3.1.51
   fa3coa + 1-isopentadecanoyl-sn-glycerol 3-phosphate => CoA + H+ + 1,2-diisopentadecanoyl-sn-glycerol 3-phosphate  (cytosol)
   Genes: SYNRCC307_RS01130

16. isopentadecanoyl-Diacylglycerol kinase (rxn10256_c0), EC 2.7.1.107
   ATP + 1,2-Diisopentadecanoyl-sn-glycerol <=> ADP + 1,2-diisopentadecanoyl-sn-glycerol 3-phosphate  (cytosol)
   Genes: SYNRCC307_RS10710

17. isopentadecanoyl-phosphatidate cytidylyltransferase (rxn10223_c0), EC 2.7.7.41
   CTP + 1,2-diisopentadecanoyl-sn-glycerol 3-phosphate <=> PPi + H+ + CDP-1,2-diisopentadecanoylglycerol  (cytosol)
   Genes: SYNRCC307_RS03770

18. isopentadecanoyl-CDPdiacylglycerol:sn-glycerol-3-phosphate 3-phosphatidyltransferase (rxn10262_c0), EC 2.7.8.5
   Glycerol-3-phosphate + CDP-1,2-diisopentadecanoylglycerol <=> CMP + Diisopentadecanoylphosphatidylglycerophosphate  (cytosol)
   Genes: SYNRCC307_RS04890

19. 2-methylbutanoyl-CoA:[acyl-carrier-protein] transferase (rxn05358_c0), EC 2.3.1.0
   2-Methylbutyryl-CoA + ACP <=> CoA + H+ + 2-methylbutyryl-ACP  (cytosol)
   Genes: SYNRCC307_RS01135

20. 4-methyl-3-oxo-hexanoyl-ACP:malonyl-[acyl-carrier-protein] C-acyltransferase (decarboxylating) (rxn05359_c0), EC 2.3.1.0
   Malonyl-acyl-carrierprotein- + 2-methylbutyryl-ACP => CO2 + ACP + 4-methyl-3-oxo-hexanoyl-ACP  (cytosol)
   Genes: SYNRCC307_RS00650 and SYNRCC307_RS01140

21. 2-methylpropionyl-CoA:[acyl-carrier-protein] transferase (rxn05408_c0), EC 2.3.1.0
   Isobutyryl-CoA + ACP <=> CoA + H+ + isobutyryl-ACP  (cytosol)
   Genes: SYNRCC307_RS01135

22. 2-methylpropionyl-ACP:malonyl-[acyl-carrier-protein] C-acyltransferase (decarboxylating) (rxn05409_c0), EC 2.3.1.0
   Malonyl-acyl-carrierprotein- + isobutyryl-ACP => CO2 + ACP + 4-methyl-3-oxo-pentanoyl-ACP  (cytosol)
   Genes: SYNRCC307_RS00650 and SYNRCC307_RS01140

23. 14-methyl-hexa-decanoyl-ACP:[acyl-carrier-protein] transferase (rxn05452_c0), EC 2.3.1.0
   CoA + 2 H+ + 14-methyl-hexa-decanoyl-ACP <=> fa12coa + ACP  (cytosol)
   Genes: SYNRCC307_RS01135

24. anteisoheptadecanoyl-1-acylglycerol-3-phosphate O-acyltransferase (rxn10215_c0), EC 2.3.1.51
   fa12coa + 1-anteisoheptadecanoyl-sn-glycerol 3-phosphate => CoA + H+ + 1,2-dianteisoheptadecanoyl-sn-glycerol 3-phosphate  (cytosol)
   Genes: SYNRCC307_RS01130

25. anteisoheptadecanoyl-Diacylglycerol kinase (rxn10254_c0), EC 2.7.1.107
   ATP + 1,2-Dianteisoheptadecanoyl-sn-glycerol <=> ADP + 1,2-dianteisoheptadecanoyl-sn-glycerol 3-phosphate  (cytosol)
   Genes: SYNRCC307_RS10710

26. anteisoheptadecanoyl-phosphatidate cytidylyltransferase (rxn10221_c0), EC 2.7.7.41
   CTP + 1,2-dianteisoheptadecanoyl-sn-glycerol 3-phosphate <=> PPi + H+ + CDP-1,2-dianteisoheptadecanoylglycerol  (cytosol)
   Genes: SYNRCC307_RS03770

27. anteisoheptadecanoyl-CDPdiacylglycerol:sn-glycerol-3-phosphate 3-phosphatidyltransferase (rxn10260_c0), EC 2.7.8.5
   Glycerol-3-phosphate + CDP-1,2-dianteisoheptadecanoylglycerol <=> CMP + Dianteisoheptadecanoylphosphatidylglycerophosphate  (cytosol)
   Genes: SYNRCC307_RS04890

28. anteisoheptadecanoyl-Phosphatidylglycerophosphate phosphohydrolase (rxn10266_c0), EC 3.1.3.27
   H2O + Dianteisoheptadecanoylphosphatidylglycerophosphate => Phosphate + H+ + Dianteisoheptadecanoylphosphatidylglycerol  (cytosol)

29. anteisoheptadecanoyl-cardiolipin synthase (rxn10338_c0)
   2 Dianteisoheptadecanoylphosphatidylglycerol <=> Glycerol + Anteisoheptadecanoylcardiolipin (B. subtilis)  (cytosol)
   Genes: SYNRCC307_RS02100

30. stearoyl-cardiolipin synthase (rxn10336_c0)
   2 Phosphatidylglycerol dioctadecanoyl <=> Glycerol + Stearoylcardiolipin (B. subtilis)  (cytosol)
   Genes: SYNRCC307_RS02100

31. isoheptadecanoyl-cardiolipin synthase (rxn10337_c0)
   2 Diisoheptadecanoylphosphatidylglycerol <=> Glycerol + Isoheptadecanoylcardiolipin (B. subtilis)  (cytosol)
   Genes: SYNRCC307_RS02100

32. myristoyl-cardiolipin synthase (rxn10335_c0)
   2 Phosphatidylglycerol ditetradecanoyl <=> Glycerol + Myristoylcardiolipin (B. subtilis)  (cytosol)
   Genes: SYNRCC307_RS02100

33. isohexadecanoyl-cardiolipin synthase (rxn10342_c0)
   2 Diisohexadecanoylphosphatidylglycerol <=> Glycerol + Isohexadecanoylcardiolipin (B. subtilis)  (cytosol)
   Genes: SYNRCC307_RS02100

34. isopentadecanoyl-cardiolipin synthase (rxn10340_c0)
   2 Diisopentadecanoylphosphatidylglycerol <=> Glycerol + Isopentadecanoylcardiolipin (B. subtilis)  (cytosol)
   Genes: SYNRCC307_RS02100

35. palmitoyl-cardiolipin synthase (rxn10334_c0)
   2 Phosphatidylglycerol dihexadecanoyl <=> Glycerol + Palmitoylcardiolipin (B. subtilis)  (cytosol)
   Genes: SYNRCC307_RS02100

36. isotetradecanoyl-cardiolipin synthase (rxn10339_c0)
   2 Diisotetradecanoylphosphatidylglycerol <=> Glycerol + Isotetradecanoylcardiolipin (B. subtilis)  (cytosol)
   Genes: SYNRCC307_RS02100

37. anteisopentadecanoyl-cardiolipin synthase (rxn10341_c0)
   2 Dianteisopentadecanoylphosphatidylglycerol <=> Glycerol + Anteisopentadecanoylcardiolipin (B. subtilis)  (cytosol)
   Genes: SYNRCC307_RS02100

38. GramNegativeBiomass auto biomass (bio1_biomass)
   35.5403 H2O + 40.1102 ATP + 0.00309647 NAD + 0.00309647 NADP + 0.00309647 CoA + 0.00309647 FAD + 0.00309647 Pyridoxal phosphate + 0.00309647 S-Adenosyl-L-methionine + 0.219088 L-Glutamate + 0.00309647 Heme + 0.00309647 Mn2+ + 0.50987 Glycine + 0.00309647 Zn2+ + 0.427934 L-Alanine + 0.135407 GTP + 0.285438 L-Lysine + 0.200831 L-Aspartate + 0.00309647 GSH + 0.00309647 Sulfate + 0.246697 L-Arginine + 0.0841036 CTP + 0.219088 L-Glutamine + 0.179456 L-Serine + 0.00309647 TPP + 0.00309647 Cu2+ + 0.127801 L-Methionine + 0.0908319 UTP + 0.00309647 Ca2+ + 0.0472019 L-Tryptophan + 0.154519 L-Phenylalanine + 0.120677 L-Tyrosine + 0.0761465 L-Cysteine + 0.00309647 Tetrahydrofolate + 0.00309647 Cl- + 0.375389 L-Leucine + 0.0125588 dATP + 0.00309647 Putrescine + 0.0792636 L-Histidine + 0.184355 L-Proline + 0.200831 L-Asparagine + 0.00309647 Co2+ + 0.352233 L-Valine + 0.211073 L-Threonine + 0.00309647 Calomide + 0.00309647 10-Formyltetrahydrofolate + 0.00309647 K+ + 0.00309647 Riboflavin + 0.019479 dGTP + 0.00309647 Mg + 0.00309647 Spermidine + 0.241799 L-Isoleucine + 0.00309647 5-Methyltetrahydrofolate + 0.019479 dCTP + 0.0125588 TTP + 0.00309647 Siroheme + 0.0250106 Bactoprenyl diphosphate + 0.00309647 Fe2+ + 0.00309647 fe3 + 0.00309647 ACP + 0.00309647 2-Demethylmenaquinone 8 + 0.0250106 core oligosaccharide lipid A + 0.00309647 Menaquinone 8 + 0.010648 phosphatidylethanolamine dioctadecanoyl + 0.010648 Phosphatidylglycerol dioctadecanoyl + 0.00309647 Ubiquinone-8 + 0.0250106 Peptidoglycan polymer (n subunits) + 0.010648 Diisoheptadecanoylphosphatidylethanolamine + 0.010648 Dianteisoheptadecanoylphosphatidylethanolamine + 0.010648 Diisoheptadecanoylphosphatidylglycerol + 0.010648 Dianteisoheptadecanoylphosphatidylglycerol + 0.010648 Stearoylcardiolipin (B. subtilis) + 0.010648 Isoheptadecanoylcardiolipin (B. subtilis) + 0.010648 Anteisoheptadecanoylcardiolipin (B. subtilis) + Protein biosynthesis + DNA replication + RNA transcription => 40 ADP + 39.9969 Phosphate + 0.484594 PPi + 40 H+ + 0.00309647 Dimethylbenzimidazole + 0.00309647 Cobinamide + Biomass + 0.00309647 apo-ACP + 0.0250106 Peptidoglycan polymer (n-1 subunits)  (cytosol)

39. Peptidoglycan subunit synthesis (rxn10199_c0)
   Undecaprenyl-diphospho-N-acetylmuramoyl--N-acetylglucosamine-L-ala-D-glu-meso-2-6-diaminopimeloyl-D-ala-D-ala + Peptidoglycan polymer (n-1 subunits) <=> Bactoprenyl diphosphate + Peptidoglycan polymer (n subunits)  (cytosol)
   Genes: SYNRCC307_RS06125 and SYNRCC307_RS02725

40. anteisoheptadecanoyl-CDPdiacylglycerol-serine O-phosphatidyltransferase (rxn10227_c0), EC 2.7.8.8
   L-Serine + CDP-1,2-dianteisoheptadecanoylglycerol => CMP + 2 H+ + Dianteisoheptadecanoylphosphatidylserine  (cytosol)

41. anteisoheptadecanoyl-phosphatidylserine decarboxylase (rxn10233_c0), EC 4.1.1.65
   2 H+ + Dianteisoheptadecanoylphosphatidylserine => CO2 + Dianteisoheptadecanoylphosphatidylethanolamine  (cytosol)

42. anteisoheptadecanoyl-glycerol-3-phosphate O-acyltransferase (rxn10206_c0), EC 2.3.1.15
   Glycerol-3-phosphate + fa12coa => CoA + 1-anteisoheptadecanoyl-sn-glycerol 3-phosphate  (cytosol)
   Genes: SYNRCC307_RS02280 and SYNRCC307_RS01145

43. 12-methyl-tetra-decanoyl-ACP:[acyl-carrier-protein] transferase (rxn05451_c0), EC 2.3.1.0
   CoA + 2 H+ + 12-methyl-tetra-decanoyl-ACP <=> fa4coa + ACP  (cytosol)
   Genes: SYNRCC307_RS01135

44. anteisopentadecanoyl-glycerol-3-phosphate O-acyltransferase (rxn10209_c0), EC 2.3.1.15
   Glycerol-3-phosphate + fa4coa => CoA + 1-anteisopentadecanoyl-sn-glycerol 3-phosphate  (cytosol)
   Genes: SYNRCC307_RS02280 and SYNRCC307_RS01145

45. anteisopentadecanoyl-1-acylglycerol-3-phosphate O-acyltransferase (rxn10218_c0), EC 2.3.1.51
   fa4coa + 1-anteisopentadecanoyl-sn-glycerol 3-phosphate => CoA + H+ + 1,2-dianteisopentadecanoyl-sn-glycerol 3-phosphate  (cytosol)
   Genes: SYNRCC307_RS01130

46. anteisopentadecanoyl-phosphatidate cytidylyltransferase (rxn10224_c0), EC 2.7.7.41
   CTP + 1,2-dianteisopentadecanoyl-sn-glycerol 3-phosphate <=> PPi + H+ + CDP-1,2-dianteisopentadecanoylglycerol  (cytosol)
   Genes: SYNRCC307_RS03770

47. anteisopentadecanoyl-CDPdiacylglycerol:sn-glycerol-3-phosphate 3-phosphatidyltransferase (rxn10263_c0), EC 2.7.8.5
   Glycerol-3-phosphate + CDP-1,2-dianteisopentadecanoylglycerol <=> CMP + Dianteisopentadecanoylphosphatidylglycerophosphate  (cytosol)
   Genes: SYNRCC307_RS04890

48. anteisopentadecanoyl-Diacylglycerol kinase (rxn10257_c0), EC 2.7.1.107
   ATP + 1,2-Dianteisopentadecanoyl-sn-glycerol <=> ADP + 1,2-dianteisopentadecanoyl-sn-glycerol 3-phosphate  (cytosol)
   Genes: SYNRCC307_RS10710

49. 12-methyl-tridecanoyl-ACP:[acyl-carrier-protein] transferase (rxn05455_c0), EC 2.3.1.0
   CoA + 2 H+ + 12-methyl-tridecanoyl-ACP <=> fa1coa + ACP  (cytosol)
   Genes: SYNRCC307_RS01135

50. isotetradecanoyl-1-acylglycerol-3-phosphate O-acyltransferase (rxn10216_c0), EC 2.3.1.51
   fa1coa + 1-isotetradecanoyl-sn-glycerol 3-phosphate => CoA + H+ + 1,2-diisotetradecanoyl-sn-glycerol 3-phosphate  (cytosol)
   Genes: SYNRCC307_RS01130

51. isotetradecanoyl-phosphatidate cytidylyltransferase (rxn10222_c0), EC 2.7.7.41
   CTP + 1,2-diisotetradecanoyl-sn-glycerol 3-phosphate <=> PPi + H+ + CDP-1,2-diisotetradecanoylglycerol  (cytosol)
   Genes: SYNRCC307_RS03770

52. isotetradecanoyl-CDPdiacylglycerol:sn-glycerol-3-phosphate 3-phosphatidyltransferase (rxn10261_c0), EC 2.7.8.5
   Glycerol-3-phosphate + CDP-1,2-diisotetradecanoylglycerol <=> CMP + Diisotetradecanoylphosphatidylglycerophosphate  (cytosol)
   Genes: SYNRCC307_RS04890

53. isotetradecanoyl-Diacylglycerol kinase (rxn10255_c0), EC 2.7.1.107
   ATP + 1,2-Diisotetradecanoyl-sn-glycerol <=> ADP + 1,2-diisotetradecanoyl-sn-glycerol 3-phosphate  (cytosol)
   Genes: SYNRCC307_RS10710

54. isotetradecanoyl-glycerol-3-phosphate O-acyltransferase (rxn10207_c0), EC 2.3.1.15
   Glycerol-3-phosphate + fa1coa => CoA + 1-isotetradecanoyl-sn-glycerol 3-phosphate  (cytosol)
   Genes: SYNRCC307_RS02280 and SYNRCC307_RS01145

55. 15-methyl-hexa-decanoyl-ACP:[acyl-carrier-protein] transferase (rxn05454_c0), EC 2.3.1.0
   CoA + 2 H+ + 15-methyl-hexa-decanoyl-ACP <=> fa11coa + ACP  (cytosol)
   Genes: SYNRCC307_RS01135

56. isoheptadecanoyl-glycerol-3-phosphate O-acyltransferase (rxn10205_c0), EC 2.3.1.15
   Glycerol-3-phosphate + fa11coa => CoA + 1-isoheptadecanoyl-sn-glycerol 3-phosphate  (cytosol)
   Genes: SYNRCC307_RS02280 and SYNRCC307_RS01145

57. isoheptadecanoyl-1-acylglycerol-3-phosphate O-acyltransferase (rxn10214_c0), EC 2.3.1.51
   fa11coa + 1-isoheptadecanoyl-sn-glycerol 3-phosphate => CoA + H+ + 1,2-diisoheptadecanoyl-sn-glycerol 3-phosphate  (cytosol)
   Genes: SYNRCC307_RS01130

58. isoheptadecanoyl-Diacylglycerol kinase (rxn10253_c0), EC 2.7.1.107
   ATP + 1,2-Diisoheptadecanoyl-sn-glycerol <=> ADP + 1,2-diisoheptadecanoyl-sn-glycerol 3-phosphate  (cytosol)
   Genes: SYNRCC307_RS10710

59. isoheptadecanoyl-phosphatidate cytidylyltransferase (rxn10220_c0), EC 2.7.7.41
   CTP + 1,2-diisoheptadecanoyl-sn-glycerol 3-phosphate <=> PPi + H+ + CDP-1,2-diisoheptadecanoylglycerol  (cytosol)
   Genes: SYNRCC307_RS03770

60. isoheptadecanoyl-CDPdiacylglycerol:sn-glycerol-3-phosphate 3-phosphatidyltransferase (rxn10259_c0), EC 2.7.8.5
   Glycerol-3-phosphate + CDP-1,2-diisoheptadecanoylglycerol <=> CMP + Diisoheptadecanoylphosphatidylglycerophosphate  (cytosol)
   Genes: SYNRCC307_RS04890

61. isoheptadecanoyl-Phosphatidylglycerophosphate phosphohydrolase (rxn10265_c0), EC 3.1.3.27
   H2O + Diisoheptadecanoylphosphatidylglycerophosphate => Phosphate + H+ + Diisoheptadecanoylphosphatidylglycerol  (cytosol)

62. isoheptadecanoyl-CDPdiacylglycerol-serine O-phosphatidyltransferase (rxn10226_c0), EC 2.7.8.8
   L-Serine + CDP-1,2-diisoheptadecanoylglycerol => CMP + 2 H+ + Diisoheptadecanoylphosphatidylserine  (cytosol)

63. isoheptadecanoyl-phosphatidylserine decarboxylase (rxn10232_c0), EC 4.1.1.65
   2 H+ + Diisoheptadecanoylphosphatidylserine => CO2 + Diisoheptadecanoylphosphatidylethanolamine  (cytosol)

64. 3-methylbutanoyl-CoA:[acyl-carrier-protein] transferase (rxn05383_c0), EC 2.3.1.0
   Isovaleryl-CoA + ACP <=> CoA + H+ + isovaleryl-ACP  (cytosol)
   Genes: SYNRCC307_RS01135

65. 3-methylbutanoyl-ACP:malonyl-[acyl-carrier-protein] C-acyltransferase (decarboxylating) (rxn05384_c0), EC 2.3.1.0
   Malonyl-acyl-carrierprotein- + isovaleryl-ACP => CO2 + ACP + 5-methyl-3-oxo-hexanoyl-ACP  (cytosol)
   Genes: SYNRCC307_RS01140 and SYNRCC307_RS00650

66. 5-methyl-3-oxo-hexanoyl-ACP:NADP+ oxidoreductase (rxn05385_c0), EC 1.1.1.0
   NADPH + H+ + 5-methyl-3-oxo-hexanoyl-ACP <=> NADP + 5-methyl-3-hydroxy-hexanoyl-ACP  (cytosol)
   Genes: SYNRCC307_RS11655 and SYNRCC307_RS03250 and SYNRCC307_RS09160 and SYNRCC307_RS08405

67. 5-methyl-3-hydroxy-hexanoyl-ACP hydro-lyase (rxn05386_c0), EC 4.2.1.0
   5-methyl-3-hydroxy-hexanoyl-ACP => H2O + 5-methyl-trans-hex-2-enoyl-ACP  (cytosol)

68. 5-methyl-trans-hex-2-enoyl-ACP:NAD+ oxidoreductase (A-specific) (rxn05439_c0), EC 1.3.1.0
   NADH + H+ + 5-methyl-trans-hex-2-enoyl-ACP => NAD + 5-methyl-hexanoyl-ACP  (cytosol)
   Genes: SYNRCC307_RS10915

69. 5-methyl-hexanoyl-ACP:malonyl-[acyl-carrier-protein] C-acyltransferase (decarboxylating) (rxn05388_c0), EC 2.3.1.0
   Malonyl-acyl-carrierprotein- + 5-methyl-hexanoyl-ACP => CO2 + ACP + 7-methyl-3-oxo-octanoyl-ACP  (cytosol)
   Genes: SYNRCC307_RS00650 and SYNRCC307_RS01140

70. 7-methyl-3-oxo-octanoyl-ACP:NADP+ oxidoreductase (rxn05389_c0), EC 1.1.1.0
   NADPH + H+ + 7-methyl-3-oxo-octanoyl-ACP <=> NADP + 7-methyl-3-hydroxy-octanoyl-ACP  (cytosol)
   Genes: SYNRCC307_RS03250 and SYNRCC307_RS11655 and SYNRCC307_RS09160 and SYNRCC307_RS08405

71. 7-methyl-3-hydroxy-octanoyl-ACP hydro-lyase (rxn05390_c0), EC 4.2.1.0
   7-methyl-3-hydroxy-octanoyl-ACP => H2O + 7-methyl-trans-oct-2-enoyl-ACP  (cytosol)

72. 7-methyl-trans-oct-2-enoyl-ACP:NAD+ oxidoreductase (A-specific) (rxn05440_c0), EC 1.3.1.0
   NADH + H+ + 7-methyl-trans-oct-2-enoyl-ACP => NAD + 7-methyl-octanoyl-ACP  (cytosol)
   Genes: SYNRCC307_RS10915

73. 7-methyl-octanoyl-ACP:malonyl-[acyl-carrier-protein] C-acyltransferase (decarboxylating) (rxn05392_c0), EC 2.3.1.0
   Malonyl-acyl-carrierprotein- + 7-methyl-octanoyl-ACP => CO2 + ACP + 9-methyl-3-oxo-decanoyl-ACP  (cytosol)
   Genes: SYNRCC307_RS01140 and SYNRCC307_RS00650

74. 9-methyl-3-oxo-decanoyl-ACP:NADP+ oxidoreductase (rxn05393_c0), EC 1.1.1.0
   NADPH + H+ + 9-methyl-3-oxo-decanoyl-ACP <=> NADP + 9-methyl-3-hydroxy-decanoyl-ACP  (cytosol)
   Genes: SYNRCC307_RS11655 and SYNRCC307_RS09160 and SYNRCC307_RS03250 and SYNRCC307_RS08405

75. 9-methyl-3-hydroxy-decanoyl-ACP hydro-lyase (rxn05394_c0), EC 4.2.1.0
   9-methyl-3-hydroxy-decanoyl-ACP => H2O + 9-methyl-trans-dec-2-enoyl-ACP  (cytosol)

76. 9-methyl-trans-dec-2-enoyl-ACP:NAD+ oxidoreductase (A-specific) (rxn05441_c0), EC 1.3.1.0
   NADH + H+ + 9-methyl-trans-dec-2-enoyl-ACP => NAD + 9-methyl-decanoyl-ACP  (cytosol)
   Genes: SYNRCC307_RS10915

77. 9-methyl-decanoyl-ACP:malonyl-[acyl-carrier-protein] C-acyltransferase (decarboxylating) (rxn05396_c0), EC 2.3.1.0
   Malonyl-acyl-carrierprotein- + 9-methyl-decanoyl-ACP => CO2 + ACP + 11-methyl-3-oxo-dodecanoyl-ACP  (cytosol)
   Genes: SYNRCC307_RS01140 and SYNRCC307_RS00650

78. 11-methyl-3-oxo-dodecanoyl-ACP:NADP+ oxidoreductase (rxn05397_c0), EC 1.1.1.0
   NADPH + H+ + 11-methyl-3-oxo-dodecanoyl-ACP <=> NADP + 11-methyl-3-hydroxy-dodecanoyl-ACP  (cytosol)
   Genes: SYNRCC307_RS03250 and SYNRCC307_RS11655 and SYNRCC307_RS09160 and SYNRCC307_RS08405

79. 11-methyl-3-hydroxy-dodecanoyl-ACP hydro-lyase (rxn05398_c0), EC 4.2.1.0
   11-methyl-3-hydroxy-dodecanoyl-ACP => H2O + 11-methyl-trans-dodec-2-enoyl-ACP  (cytosol)

80. 11-methyl-trans-dodec-2-enoyl-ACP:NAD+ oxidoreductase (A-specific) (rxn05442_c0), EC 1.3.1.0
   NADH + H+ + 11-methyl-trans-dodec-2-enoyl-ACP => NAD + 11-methyl-dodecanoyl-ACP  (cytosol)
   Genes: SYNRCC307_RS10915

81. 11-methyl-dodecanoyl-ACP:malonyl-[acyl-carrier-protein] C-acyltransferase (decarboxylating) (rxn05400_c0), EC 2.3.1.0
   Malonyl-acyl-carrierprotein- + 11-methyl-dodecanoyl-ACP => CO2 + ACP + 13-methyl-3-oxo-tetra-decanoyl-ACP  (cytosol)
   Genes: SYNRCC307_RS00650 and SYNRCC307_RS01140

82. 13-methyl-3-oxo-tetra-decanoyl-ACP:NADP+ oxidoreductase (rxn05401_c0), EC 1.1.1.0
   NADPH + H+ + 13-methyl-3-oxo-tetra-decanoyl-ACP <=> NADP + 13-methyl-3-hydroxy-tetra-decanoyl-ACP  (cytosol)
   Genes: SYNRCC307_RS03250 and SYNRCC307_RS11655 and SYNRCC307_RS09160 and SYNRCC307_RS08405

83. 13-methyl-3-hydroxy-tetra-decanoyl-ACP hydro-lyase (rxn05402_c0), EC 4.2.1.0
   13-methyl-3-hydroxy-tetra-decanoyl-ACP => H2O + 13-methyl-trans-tetra-dec-2-enoyl-ACP  (cytosol)

84. 13-methyl-trans-tetra-dec-2-enoyl-ACP:NAD+ oxidoreductase (A-specific) (rxn05443_c0), EC 1.3.1.0
   NADH + H+ + 13-methyl-trans-tetra-dec-2-enoyl-ACP => NAD + 13-methyl-tetra-decanoyl-ACP  (cytosol)
   Genes: SYNRCC307_RS10915

85. 13-methyl-tetra-decanoyl-ACP:malonyl-[acyl-carrier-protein] C-acyltransferase (decarboxylating) (rxn05404_c0), EC 2.3.1.0
   Malonyl-acyl-carrierprotein- + 13-methyl-tetra-decanoyl-ACP => CO2 + ACP + 15-methyl-3-oxo-hexa-decanoyl-ACP  (cytosol)
   Genes: SYNRCC307_RS01140 and SYNRCC307_RS00650

86. 15-methyl-3-oxo-hexa-decanoyl-ACP:NADP+ oxidoreductase (rxn05405_c0), EC 1.1.1.0
   NADPH + H+ + 15-methyl-3-oxo-hexa-decanoyl-ACP <=> NADP + 15-methyl-3-hydroxy-hexa-decanoyl-ACP  (cytosol)
   Genes: SYNRCC307_RS03250 and SYNRCC307_RS11655 and SYNRCC307_RS09160 and SYNRCC307_RS08405

87. 15-methyl-3-hydroxy-hexa-decanoyl-ACP hydro-lyase (rxn05406_c0), EC 4.2.1.0
   15-methyl-3-hydroxy-hexa-decanoyl-ACP => H2O + 15-methyl-trans-hexa-dec-2-enoyl-ACP  (cytosol)

88. 15-methyl-trans-hexa-dec-2-enoyl-ACP:NAD+ oxidoreductase (A-specific) (rxn05444_c0), EC 1.3.1.0
   NADH + H+ + 15-methyl-trans-hexa-dec-2-enoyl-ACP => NAD + 15-methyl-hexa-decanoyl-ACP  (cytosol)
   Genes: SYNRCC307_RS10915

89. 4-methyl-3-oxo-pentanoyl-ACP:NADP+ oxidoreductase (rxn05410_c0), EC 1.1.1.0
   NADPH + H+ + 4-methyl-3-oxo-pentanoyl-ACP <=> NADP + 4-methyl-3-hydroxy-pentanoyl-ACP  (cytosol)
   Genes: SYNRCC307_RS03250 and SYNRCC307_RS11655 and SYNRCC307_RS09160 and SYNRCC307_RS08405

90. 4-methyl-3-oxo-hexanoyl-ACP:NADP+ oxidoreductase (rxn05360_c0), EC 1.1.1.0
   NADPH + H+ + 4-methyl-3-oxo-hexanoyl-ACP <=> NADP + 4-methyl-3-hydroxy-hexanoyl-ACP  (cytosol)
   Genes: SYNRCC307_RS03250 and SYNRCC307_RS11655 and SYNRCC307_RS09160 and SYNRCC307_RS08405

91. 4-methyl-3-hydroxy-hexanoyl-ACP hydro-lyase (rxn05361_c0), EC 4.2.1.0
   4-methyl-3-hydroxy-hexanoyl-ACP => H2O + 4-methyl-trans-hex-2-enoyl-ACP  (cytosol)

92. 4-methyl-trans-hex-2-enoyl-ACP:NAD+ oxidoreductase (A-specific) (rxn05433_c0), EC 1.3.1.0
   NADH + H+ + 4-methyl-trans-hex-2-enoyl-ACP => NAD + 4-methyl-hexanoyl-ACP  (cytosol)
   Genes: SYNRCC307_RS10915

93. 4-methyl-hexanoyl-ACP:malonyl-[acyl-carrier-protein] C-acyltransferase (decarboxylating) (rxn05363_c0), EC 2.3.1.0
   Malonyl-acyl-carrierprotein- + 4-methyl-hexanoyl-ACP => CO2 + ACP + 6-methyl-3-oxo-octanoyl-ACP  (cytosol)
   Genes: SYNRCC307_RS00650 and SYNRCC307_RS01140

94. 6-methyl-3-oxo-octanoyl-ACP:NADP+ oxidoreductase (rxn05364_c0), EC 1.1.1.0
   NADPH + H+ + 6-methyl-3-oxo-octanoyl-ACP <=> NADP + 6-methyl-3-hydroxy-octanoyl-ACP  (cytosol)
   Genes: SYNRCC307_RS11655 and SYNRCC307_RS09160 and SYNRCC307_RS08405 and SYNRCC307_RS03250

95. 6-methyl-3-hydroxy-octanoyl-ACP hydro-lyase (rxn05365_c0), EC 4.2.1.0
   6-methyl-3-hydroxy-octanoyl-ACP => H2O + 6-methyl-trans-oct-2-enoyl-ACP  (cytosol)

96. 6-methyl-trans-oct-2-enoyl-ACP:NAD+ oxidoreductase (A-specific) (rxn05434_c0), EC 1.3.1.0
   NADH + H+ + 6-methyl-trans-oct-2-enoyl-ACP => NAD + 6-methyl-octanoyl-ACP  (cytosol)
   Genes: SYNRCC307_RS10915

97. 6-methyl-octanoyl-ACP:malonyl-[acyl-carrier-protein] C-acyltransferase (decarboxylating) (rxn05367_c0), EC 2.3.1.0
   Malonyl-acyl-carrierprotein- + 6-methyl-octanoyl-ACP => CO2 + ACP + 8-methyl-3-oxo-decanoyl-ACP  (cytosol)
   Genes: SYNRCC307_RS00650 and SYNRCC307_RS01140

98. 8-methyl-3-oxo-decanoyl-ACP:NADP+ oxidoreductase (rxn05368_c0), EC 1.1.1.0
   NADPH + H+ + 8-methyl-3-oxo-decanoyl-ACP <=> NADP + 8-methyl-3-hydroxy-decanoyl-ACP  (cytosol)
   Genes: SYNRCC307_RS03250 and SYNRCC307_RS11655 and SYNRCC307_RS09160 and SYNRCC307_RS08405